Gut microbiome atlas model msp_0062: Folate biosynthesis
Organism: Odoribacter splanchnicus (metagenomic species pangenome msp_0062)
14 reactions.
The model file names no subsystems; reactions are grouped by the subsystem or pathway that their identifiers have in BiGG, VMH, KEGG or MetaCyc, so a group may be only a fragment of its pathway.

reaction | equation | compartment | EC | gene rule | PMID
rxn00302: GTP 7,8-8,9-dihydrolase | H2O + GTP → Formamidopyrimidine nucleoside triphosphate | cytosol | 3.5.4.16 | - | -
rxn03419: Formamidopyrimidine nucleoside triphosphate 7,8-8,9-dihydrolase | H2O + Formamidopyrimidine nucleoside triphosphate ⇌ Formate + H+ + 2,5-Diaminopyrimidine nucleoside triphosphate | cytosol | 3.5.4.16 | - | -
rxn03421: GTP 7,8-8,9-dihydrolase | 2,5-Diaminopyrimidine nucleoside triphosphate ⇌ 2,5-Diamino-6-(5'-triphosphoryl-3',4'-trihydroxy-2'-oxopentyl)- amino-4-oxopyrimidine | cytosol | 3.5.4.16, 6.-.-.- | - | -
rxn03174: 2-Amino-4-hydroxy-6-(erythro-1,2,3-trihydroxypropyl) | 2,5-Diamino-6-(5'-triphosphoryl-3',4'-trihydroxy-2'-oxopentyl)- amino-4-oxopyrimidine → H2O + 7,8-Dihydroneopterin 3'-triphosphate | cytosol | 3.5.4.16 | - | -
rxn02986: 2-Amino-4-hydroxy-6-(erythro-1,2,3-trihydroxypropyl) | 7,8-Dihydroneopterin 3'-triphosphate ⇌ H+ + Triphosphate + 6-Pyruvoyltetrahydropterin | cytosol | 4.2.3.12 | - | -
rxn03167: 2-Amino-4-hydroxy-6-(erythro-1,2,3-trihydroxypropyl) | 3 H2O + 7,8-Dihydroneopterin 3'-triphosphate → 3 Phosphate + 3 H+ + Dihydroneopterin | cytosol | 3.1.3.1 | - | -
rxn02504: 2-Amino-4-hydroxy-6-(D-erythro-1,2,3-trihydroxypropyl)-7,8- | Dihydroneopterin ⇌ Glycolaldehyde + 6-hydroxymethyl dihydropterin | cytosol | 4.1.2.25 | - | -
rxn02200: 2-Amino-4-hydroxy-6-hydroxymethyl-7,8-dihydropteridine:4- | ABEE + 6-hydroxymethyl dihydropterin → H2O + Dihydropteroate | cytosol | 2.5.1.15 | - | -
rxn01603: 7,8-dihydropteroate:L-glutamate ligase (ADP-forming) | ATP + L-Glutamate + Dihydropteroate → ADP + Phosphate + H+ + Dihydrofolate | cytosol | 6.3.2.12, 6.3.2.17 | - | -
rxn02503: ATP:2-amino-4-hydroxy-6-hydroxymethyl-7,8-dihydropteridine | ATP + 6-hydroxymethyl dihydropterin → AMP + 2-Amino-4-hydroxy-6-hydroxymethyl-7-8-dihydropteridinediphosphate | cytosol | 2.7.6.3 | - | -
rxn02201: 2-Amino-4-hydroxy-6-hydroxymethyl-7,8-dihydropteridine- | ABEE + 2-Amino-4-hydroxy-6-hydroxymethyl-7-8-dihydropteridinediphosphate → PPi + Dihydropteroate | cytosol | 2.5.1.15 | - | -
rxn01257: chorismate:L-glutamine aminotransferase | L-Glutamine + Chorismate → L-Glutamate + ADC | cytosol | 2.6.1.85 | - | -
rxn00689: Tetrahydrofolate:L-glutamate gamma-ligase (ADP-forming) | ATP + L-Glutamate + Tetrahydrofolate → ADP + Phosphate + H+ + THF-L-glutamate | cytosol | 6.3.2.17 | - | -
rxn03841: 4-amino-4-deoxychorismate pyruvate-lyase | ADC → Pyruvate + H+ + ABEE | cytosol | 4.1.3.38 | - | -